One subsystem of AGORA2 Edwardsiella tarda NBRC 105688, a genome-scale metabolic model of Edwardsiella tarda NBRC 105688, version 2.01: 1011 reactions (part 5 of 5).

- SKF 96990 [cytosol] → SKF 96990 [periplasm]. beta-glucuronidase reaction product export SKF 96990, periplasmatic, no gene assigned.
- SKF 96990 [extracellular space] ⇌ SKF 96990 [periplasm]. SKF 96990 diffusion extracellular to periplasm, no gene assigned.
- SKF 89124 Glucuronide [extracellular space] ⇌ SKF 89124 Glucuronide [periplasm]. SKF 89124 Glucuronide diffusion extracellular to periplasm, no gene assigned.
- proton [periplasm] + SKF 89124 Glucuronide [periplasm] → proton [cytosol] + SKF 89124 Glucuronide [cytosol]. Glucuronate transport in via proton symport SKF 89124 Glucuronide, periplasmatic, no gene assigned.
- Hydroxy Ropinirole [cytosol] → Hydroxy Ropinirole [periplasm]. beta-glucuronidase reaction product export Hydroxy Ropinirole, periplasmatic, no gene assigned.
- Hydroxy Ropinirole [extracellular space] ⇌ Hydroxy Ropinirole [periplasm]. Hydroxy Ropinirole diffusion extracellular to periplasm, no gene assigned.
- rosuvastatin-glucuronide [extracellular space] ⇌ rosuvastatin-glucuronide [periplasm]. rosuvastatin-glucuronide diffusion extracellular to periplasm, no gene assigned.
- proton [periplasm] + rosuvastatin-glucuronide [periplasm] → proton [cytosol] + rosuvastatin-glucuronide [cytosol]. Glucuronate transport in via proton symport rosuvastatin-glucuronide, periplasmatic, no gene assigned.
- rosuvastatin [cytosol] → rosuvastatin [periplasm]. beta-glucuronidase reaction product export rosuvastatin, periplasmatic, no gene assigned.
- rosuvastatin [extracellular space] ⇌ rosuvastatin [periplasm]. rosuvastatin diffusion extracellular to periplasm, no gene assigned.
- R-6-Hydroxywarfarin Glucuronate [extracellular space] ⇌ R-6-Hydroxywarfarin Glucuronate [periplasm]. R-6-Hydroxywarfarin Glucuronate diffusion extracellular to periplasm, no gene assigned.
- R-6-Hydroxywarfarin Glucuronate [periplasm] + proton [periplasm] → R-6-Hydroxywarfarin Glucuronate [cytosol] + proton [cytosol]. Glucuronate transport in via proton symport R-6-Hydroxywarfarin Glucuronate, periplasmatic, no gene assigned.
- R-6-Hydroxywarfarin [cytosol] → R-6-Hydroxywarfarin [periplasm]. beta-glucuronidase reaction product export R-6-Hydroxywarfarin, periplasmatic, no gene assigned.
- R-6-Hydroxywarfarin [extracellular space] ⇌ R-6-Hydroxywarfarin [periplasm]. R-6-Hydroxywarfarin diffusion extracellular to periplasm, no gene assigned.
- R-7-Hydroxy Warfarin Glucuronate [extracellular space] ⇌ R-7-Hydroxy Warfarin Glucuronate [periplasm]. R-7-Hydroxy Warfarin Glucuronate diffusion extracellular to periplasm, no gene assigned.
- R-7-Hydroxy Warfarin Glucuronate [periplasm] + proton [periplasm] → R-7-Hydroxy Warfarin Glucuronate [cytosol] + proton [cytosol]. Glucuronate transport in via proton symport R-7-Hydroxy Warfarin Glucuronate, periplasmatic, no gene assigned.
- R-7-Hydroxywarfarin [cytosol] → R-7-Hydroxywarfarin [periplasm]. beta-glucuronidase reaction product export R-7-Hydroxywarfarin, periplasmatic, no gene assigned.
- R-7-Hydroxywarfarin [extracellular space] ⇌ R-7-Hydroxywarfarin [periplasm]. R-7-Hydroxywarfarin diffusion extracellular to periplasm, no gene assigned.
- R-8-Hydroxywarfarin Glucuronate [extracellular space] ⇌ R-8-Hydroxywarfarin Glucuronate [periplasm]. R-8-Hydroxywarfarin Glucuronate diffusion extracellular to periplasm, no gene assigned.
- R-8-Hydroxywarfarin Glucuronate [periplasm] + proton [periplasm] → R-8-Hydroxywarfarin Glucuronate [cytosol] + proton [cytosol]. Glucuronate transport in via proton symport R-8-Hydroxywarfarin Glucuronate, periplasmatic, no gene assigned.
- R-8-Hydroxywarfarin [cytosol] → R-8-Hydroxywarfarin [periplasm]. beta-glucuronidase reaction product export R-8-Hydroxywarfarin, periplasmatic, no gene assigned.
- R-8-Hydroxywarfarin [extracellular space] ⇌ R-8-Hydroxywarfarin [periplasm]. R-8-Hydroxywarfarin diffusion extracellular to periplasm, no gene assigned.
- Salicin [extracellular space] ⇌ Salicin [periplasm]. Salicin diffusion extracellular to periplasm, no gene assigned.
- Phosphoenolpyruvate [cytosol] + Salicin [periplasm] → Pyruvate [cytosol] + Salicin 6-phosphate [cytosol]. salicin transport via PEP:Pyr PTS, periplasmatic, no gene assigned.
- D-glucitol [extracellular space] ⇌ D-glucitol [periplasm]. D-glucitol diffusion extracellular to periplasm, no gene assigned.
- Phosphoenolpyruvate [cytosol] + D-glucitol [periplasm] → Pyruvate [cytosol] + D-Sorbitol 6-phosphate [cytosol]. D sorbitol transport via PEPPyr PTS, periplasmatic, no gene assigned.
- Sb-611855 (Intermediate Of M3) [cytosol] → Sb-611855 (Intermediate Of M3) [periplasm]. beta-glucuronidase reaction product export Sb-611855 (Intermediate Of M3), periplasmatic, no gene assigned.
- Sb-611855 (Intermediate Of M3) [extracellular space] ⇌ Sb-611855 (Intermediate Of M3) [periplasm]. Sb-611855 (Intermediate Of M3) diffusion extracellular to periplasm, no gene assigned.
- Sb_Y (Intermediate Of M4) [cytosol] → Sb_Y (Intermediate Of M4) [periplasm]. beta-glucuronidase reaction product export Sb_Y (Intermediate Of M4), periplasmatic, no gene assigned.
- Sb_Y (Intermediate Of M4) [extracellular space] ⇌ Sb_Y (Intermediate Of M4) [periplasm]. Sb_Y (Intermediate Of M4) diffusion extracellular to periplasm, no gene assigned.
- SCH 488128 [extracellular space] ⇌ SCH 488128 [periplasm]. SCH 488128 diffusion extracellular to periplasm, no gene assigned.
- proton [periplasm] + SCH 488128 [periplasm] → proton [cytosol] + SCH 488128 [cytosol]. Glucuronate transport in via proton symport SCH 488128, periplasmatic, no gene assigned.
- SCH 57871 Glucuronide [extracellular space] ⇌ SCH 57871 Glucuronide [periplasm]. SCH 57871 Glucuronide diffusion extracellular to periplasm, no gene assigned.
- proton [periplasm] + SCH 57871 Glucuronide [periplasm] → proton [cytosol] + SCH 57871 Glucuronide [cytosol]. Glucuronate transport in via proton symport SCH 57871 Glucuronide, periplasmatic, no gene assigned.
- SCH 57871 [cytosol] → SCH 57871 [periplasm]. beta-glucuronidase reaction product export SCH 57871, periplasmatic, no gene assigned.
- SCH 57871 [extracellular space] ⇌ SCH 57871 [periplasm]. SCH 57871 diffusion extracellular to periplasm, no gene assigned.
- D-serine [extracellular space] ⇌ D-serine [periplasm]. D-serine diffusion extracellular to periplasm, no gene assigned.
- proton [periplasm] + D-serine [periplasm] ⇌ proton [cytosol] + D-serine [cytosol]. d_Serine transport via proton symport, periplasmatic, no gene assigned.
- L-serine [extracellular space] ⇌ L-serine [periplasm]. L-serine diffusion extracellular to periplasm, no gene assigned.
- proton [periplasm] + L-serine [periplasm] ⇌ proton [cytosol] + L-serine [cytosol]. L-serine reversible transport via proton symport, periplasmatic, no gene assigned.
- Nw 1689 Acyl Glucuronide [extracellular space] ⇌ Nw 1689 Acyl Glucuronide [periplasm]. Nw 1689 Acyl Glucuronide diffusion extracellular to periplasm, no gene assigned.
- proton [periplasm] + Nw 1689 Acyl Glucuronide [periplasm] → proton [cytosol] + Nw 1689 Acyl Glucuronide [cytosol]. Glucuronate transport in via proton symport Nw 1689 Acyl Glucuronide, periplasmatic, no gene assigned.
- Nw 1689 (N-Dealkylated Safinamide) [cytosol] → Nw 1689 (N-Dealkylated Safinamide) [periplasm]. beta-glucuronidase reaction product export Nw 1689 (N-Dealkylated Safinamide), periplasmatic, no gene assigned.
- Nw 1689 (N-Dealkylated Safinamide) [extracellular space] ⇌ Nw 1689 (N-Dealkylated Safinamide) [periplasm]. Nw 1689 (N-Dealkylated Safinamide) diffusion extracellular to periplasm, no gene assigned.
- Sulfathiazole Glucuronide [extracellular space] ⇌ Sulfathiazole Glucuronide [periplasm]. Sulfathiazole Glucuronide diffusion extracellular to periplasm, no gene assigned.
- proton [periplasm] + Sulfathiazole Glucuronide [periplasm] → proton [cytosol] + Sulfathiazole Glucuronide [cytosol]. Glucuronate transport in via proton symport Sulfathiazole Glucuronide, periplasmatic, no gene assigned.
- Sulfathiazole [cytosol] → Sulfathiazole [periplasm]. beta-glucuronidase reaction product export Sulfathiazole, periplasmatic, no gene assigned.
- Sulfathiazole [extracellular space] ⇌ Sulfathiazole [periplasm]. Sulfathiazole diffusion extracellular to periplasm, no gene assigned.
- Siroheme [extracellular space] ⇌ Siroheme [periplasm]. Siroheme diffusion extracellular to periplasm, no gene assigned.
- ATP [cytosol] + Water [cytosol] + Siroheme [periplasm] → ADP [cytosol] + proton [cytosol] + hydrogenphosphate [cytosol] + Siroheme [cytosol]. Siroheme transport via ABC system, periplasmatic, no gene assigned.
- simvastatin-acyl-glucuronide [extracellular space] ⇌ simvastatin-acyl-glucuronide [periplasm]. simvastatin-acyl-glucuronide diffusion extracellular to periplasm, no gene assigned.
- proton [periplasm] + simvastatin-acyl-glucuronide [periplasm] → proton [cytosol] + simvastatin-acyl-glucuronide [cytosol]. Glucuronate transport in via proton symport simvastatin-acyl-glucuronide, periplasmatic, no gene assigned.
- 2-Sulfamoylacetylphenol Glucuronide [extracellular space] ⇌ 2-Sulfamoylacetylphenol Glucuronide [periplasm]. 2-Sulfamoylacetylphenol Glucuronide diffusion extracellular to periplasm, no gene assigned.
- proton [periplasm] + 2-Sulfamoylacetylphenol Glucuronide [periplasm] → proton [cytosol] + 2-Sulfamoylacetylphenol Glucuronide [cytosol]. Glucuronate transport in via proton symport 2-Sulfamoylacetylphenol Glucuronide, periplasmatic, no gene assigned.
- 2-Sulfamoylacetylphenol [cytosol] → 2-Sulfamoylacetylphenol [periplasm]. beta-glucuronidase reaction product export 2-Sulfamoylacetylphenol, periplasmatic, no gene assigned.
- 2-Sulfamoylacetylphenol [extracellular space] ⇌ 2-Sulfamoylacetylphenol [periplasm]. 2-Sulfamoylacetylphenol diffusion extracellular to periplasm, no gene assigned.
- simvastatin dihydroxy acid form [cytosol] → simvastatin dihydroxy acid form [periplasm]. beta-glucuronidase reaction product export simvastatin dihydroxy acid form, periplasmatic, no gene assigned.
- simvastatin dihydroxy acid form [extracellular space] ⇌ simvastatin dihydroxy acid form [periplasm]. simvastatin dihydroxy acid form diffusion extracellular to periplasm, no gene assigned.
- SN38 glucuronide [extracellular space] ⇌ SN38 glucuronide [periplasm]. SN38 glucuronide diffusion extracellular to periplasm, no gene assigned.
- proton [periplasm] + SN38 glucuronide [periplasm] → proton [cytosol] + SN38 glucuronide [cytosol]. Glucuronate transport in via proton symport SN38 glucuronide, periplasmatic, no gene assigned.
- SN-38 [cytosol] → SN-38 [periplasm]. beta-glucuronidase reaction product export SN-38 (active metabolite of irinotecan), periplasmatic, no gene assigned.
- SN-38 [extracellular space] ⇌ SN-38 [periplasm]. SN-38 diffusion extracellular to periplasm, no gene assigned.
- sulfate [extracellular space] ⇌ sulfate [periplasm]. sulfate diffusion extracellular to periplasm, no gene assigned.
- ATP [cytosol] + Water [cytosol] + sulfate [periplasm] → ADP [cytosol] + proton [cytosol] + hydrogenphosphate [cytosol] + sulfate [cytosol]. sulfate transport via ABC system, periplasmatic (EC 3.6.3.25), no gene assigned.
- Spermidine [extracellular space] ⇌ Spermidine [periplasm]. Spermidine diffusion extracellular to periplasm, no gene assigned.
- ATP [cytosol] + Water [cytosol] + Spermidine [periplasm] → ADP [cytosol] + proton [cytosol] + hydrogenphosphate [cytosol] + Spermidine [cytosol]. spermidine transport via ABC system, periplasmatic (EC 3.6.3.31), no gene assigned.
- Sulfinpyrazone Glucuronide [extracellular space] ⇌ Sulfinpyrazone Glucuronide [periplasm]. Sulfinpyrazone Glucuronide diffusion extracellular to periplasm, no gene assigned.
- proton [periplasm] + Sulfinpyrazone Glucuronide [periplasm] → proton [cytosol] + Sulfinpyrazone Glucuronide [cytosol]. Glucuronate transport in via proton symport Sulfinpyrazone Glucuronide, periplasmatic, no gene assigned.
- Sulfinpyrazone Sulfone Glucuronide [extracellular space] ⇌ Sulfinpyrazone Sulfone Glucuronide [periplasm]. Sulfinpyrazone Sulfone Glucuronide diffusion extracellular to periplasm, no gene assigned.
- proton [periplasm] + Sulfinpyrazone Sulfone Glucuronide [periplasm] → proton [cytosol] + Sulfinpyrazone Sulfone Glucuronide [cytosol]. Glucuronate transport in via proton symport Sulfinpyrazone Sulfone Glucuronide, periplasmatic, no gene assigned.
- Sulfinpyrazone Sulfone [cytosol] → Sulfinpyrazone Sulfone [periplasm]. beta-glucuronidase reaction product export Sulfinpyrazone Sulfone, periplasmatic, no gene assigned.
- Sulfinpyrazone Sulfone [extracellular space] ⇌ Sulfinpyrazone Sulfone [periplasm]. Sulfinpyrazone Sulfone diffusion extracellular to periplasm, no gene assigned.
- Sulfinpyrazone [cytosol] → Sulfinpyrazone [periplasm]. beta-glucuronidase reaction product export Sulfinpyrazone, periplasmatic, no gene assigned.
- Sulfinpyrazone [extracellular space] ⇌ Sulfinpyrazone [periplasm]. Sulfinpyrazone diffusion extracellular to periplasm, no gene assigned.
- Sitagliptin M3 (Ether Glucuronide Conjugate Of A Hydroxylated Derivative) [extracellular space] ⇌ Sitagliptin M3 (Ether Glucuronide Conjugate Of A Hydroxylated Derivative) [periplasm]. Sitagliptin M3 (Ether Glucuronide Conjugate Of A Hydroxylated Derivative) diffusion extracellular to periplasm, no gene assigned.
- proton [periplasm] + Sitagliptin M3 (Ether Glucuronide Conjugate Of A Hydroxylated Derivative) [periplasm] → proton [cytosol] + Sitagliptin M3 (Ether Glucuronide Conjugate Of A Hydroxylated Derivative) [cytosol]. Glucuronate transport in via proton symport Sitagliptin M3 (Ether Glucuronide Conjugate Of A Hydroxylated Derivative), periplasm... <Preview truncated at 128 characters>, no gene assigned.
- Sitagliptin M4 (N-Carbomyl Glucuronide Conjugate) [extracellular space] ⇌ Sitagliptin M4 (N-Carbomyl Glucuronide Conjugate) [periplasm]. Sitagliptin M4 (N-Carbomyl Glucuronide Conjugate) diffusion extracellular to periplasm, no gene assigned.
- proton [periplasm] + Sitagliptin M4 (N-Carbomyl Glucuronide Conjugate) [periplasm] → proton [cytosol] + Sitagliptin M4 (N-Carbomyl Glucuronide Conjugate) [cytosol]. Glucuronate transport in via proton symport Sitagliptin M4 (N-Carbomyl Glucuronide Conjugate), periplasmatic, no gene assigned.
- Sitagliptin [cytosol] → Sitagliptin [periplasm]. beta-glucuronidase reaction product export Sitagliptin, periplasmatic, no gene assigned.
- Sitagliptin [extracellular space] ⇌ Sitagliptin [periplasm]. Sitagliptin diffusion extracellular to periplasm, no gene assigned.
- Sucrose [extracellular space] ⇌ Sucrose [periplasm]. Sucrose diffusion extracellular to periplasm, no gene assigned.
- Phosphoenolpyruvate [cytosol] + Sucrose [periplasm] → Pyruvate [cytosol] + Sucrose 6-phosphate [cytosol]. sucrose transport via PEP:Pyr PTS, periplasmatic, no gene assigned.
- S-4-Hydroxywarfarin Glucuronate [extracellular space] ⇌ S-4-Hydroxywarfarin Glucuronate [periplasm]. S-4-Hydroxywarfarin Glucuronate diffusion extracellular to periplasm, no gene assigned.
- S-4-Hydroxywarfarin Glucuronate [periplasm] + proton [periplasm] → S-4-Hydroxywarfarin Glucuronate [cytosol] + proton [cytosol]. Glucuronate transport in via proton symport S-4-Hydroxywarfarin Glucuronate, periplasmatic, no gene assigned.
- S-4-Hydroxywarfarin [cytosol] → S-4-Hydroxywarfarin [periplasm]. beta-glucuronidase reaction product export S-4-Hydroxywarfarin, periplasmatic, no gene assigned.
- S-4-Hydroxywarfarin [extracellular space] ⇌ S-4-Hydroxywarfarin [periplasm]. S-4-Hydroxywarfarin diffusion extracellular to periplasm, no gene assigned.
- S-6-Hydroxywarfarin Glucuronate [extracellular space] ⇌ S-6-Hydroxywarfarin Glucuronate [periplasm]. S-6-Hydroxywarfarin Glucuronate diffusion extracellular to periplasm, no gene assigned.
- S-6-Hydroxywarfarin Glucuronate [periplasm] + proton [periplasm] → S-6-Hydroxywarfarin Glucuronate [cytosol] + proton [cytosol]. Glucuronate transport in via proton symport S-6-Hydroxywarfarin Glucuronate, periplasmatic, no gene assigned.
- S-6-Hydroxywarfarin [cytosol] → S-6-Hydroxywarfarin [periplasm]. beta-glucuronidase reaction product export S-6-Hydroxywarfarin, periplasmatic, no gene assigned.
- S-6-Hydroxywarfarin [extracellular space] ⇌ S-6-Hydroxywarfarin [periplasm]. S-6-Hydroxywarfarin diffusion extracellular to periplasm, no gene assigned.
- N-(2-Methyl-3-Chlorophenyl)-Anthranilic Acid [extracellular space] ⇌ N-(2-Methyl-3-Chlorophenyl)-Anthranilic Acid [periplasm]. N-(2-Methyl-3-Chlorophenyl)-Anthranilic Acid diffusion extracellular to periplasm, no gene assigned.
- proton [periplasm] + N-(2-Methyl-3-Chlorophenyl)-Anthranilic Acid [periplasm] → proton [cytosol] + N-(2-Methyl-3-Chlorophenyl)-Anthranilic Acid [cytosol]. Glucuronate transport in via proton symport N-(2-Methyl-3-Chlorophenyl)-Anthranilic Acid, periplasmatic, no gene assigned.
- Taurine [extracellular space] ⇌ Taurine [periplasm]. Taurine diffusion extracellular to periplasm, no gene assigned.
- taurocholate [extracellular space] ⇌ taurocholate [periplasm]. Taurocholate diffusion extracellular to periplasm, no gene assigned.
- taurochenodeoxycholate [extracellular space] ⇌ taurochenodeoxycholate [periplasm]. taurochenodeoxycholate diffusion extracellular to periplasm, no gene assigned.
- Taurodeoxycholic acid [extracellular space] ⇌ Taurodeoxycholic acid [periplasm]. Taurodeoxycholic acid diffusion extracellular to periplasm, no gene assigned.
- Troglitazone Glucuronide [extracellular space] ⇌ Troglitazone Glucuronide [periplasm]. Troglitazone Glucuronide diffusion extracellular to periplasm, no gene assigned.
- proton [periplasm] + Troglitazone Glucuronide [periplasm] → proton [cytosol] + Troglitazone Glucuronide [cytosol]. Glucuronate transport in via proton symport Troglitazone Glucuronide, periplasmatic, no gene assigned.
- Troglitazone [cytosol] → Troglitazone [periplasm]. beta-glucuronidase reaction product export Troglitazone, periplasmatic, no gene assigned.
- Troglitazone [extracellular space] ⇌ Troglitazone [periplasm]. Troglitazone diffusion extracellular to periplasm, no gene assigned.
- Thiamin [extracellular space] ⇌ Thiamin [periplasm]. Thiamin diffusion extracellular to periplasm, no gene assigned.
- ATP [cytosol] + Water [cytosol] + Thiamin [periplasm] → ADP [cytosol] + proton [cytosol] + hydrogenphosphate [cytosol] + Thiamin [cytosol]. thiamine transport via ABC system, periplasmatic, no gene assigned.
- proton [cytosol] + Thiamin [periplasm] ⇌ proton [periplasm] + Thiamin [cytosol]. Thiamine Transport in via Proton Antiport, periplasmatic, no gene assigned.
- L-threonine [extracellular space] ⇌ L-threonine [periplasm]. L-threonine diffusion extracellular to periplasm, no gene assigned.
- proton [periplasm] + L-threonine [periplasm] ⇌ proton [cytosol] + L-threonine [cytosol]. L-threonine reversible transport via proton symport, periplasmatic, no gene assigned.
- thiomethyl-sulphoxide-conjugate-acetaminophen [cytosol] → thiomethyl-sulphoxide-conjugate-acetaminophen [periplasm]. beta-glucuronidase reaction product export thiomethyl-sulphoxide-conjugate-acetaminophen, periplasmatic, no gene assigned.
- thiomethyl-sulphoxide-conjugate-acetaminophen [extracellular space] ⇌ thiomethyl-sulphoxide-conjugate-acetaminophen [periplasm]. thiomethyl-sulphoxide-conjugate-acetaminophen diffusion extracellular to periplasm, no gene assigned.
- Thymidine [extracellular space] ⇌ Thymidine [periplasm]. Thymidine diffusion extracellular to periplasm, no gene assigned.
- proton [periplasm] + Thymidine [periplasm] ⇌ proton [cytosol] + Thymidine [cytosol]. Thymidine Transport in via Proton Symport Reversible, periplasmatic, no gene assigned.
- Tolfenamic Acid 1A [cytosol] → Tolfenamic Acid 1A [periplasm]. beta-glucuronidase reaction product export Tolfenamic Acid 1A, periplasmatic, no gene assigned.
- Tolfenamic Acid 1A [extracellular space] ⇌ Tolfenamic Acid 1A [periplasm]. Tolfenamic Acid 1A diffusion extracellular to periplasm, no gene assigned.
- Tolfenamic Acid 1B [cytosol] → Tolfenamic Acid 1B [periplasm]. beta-glucuronidase reaction product export Tolfenamic Acid 1B, periplasmatic, no gene assigned.
- Tolfenamic Acid 1B [extracellular space] ⇌ Tolfenamic Acid 1B [periplasm]. Tolfenamic Acid 1B diffusion extracellular to periplasm, no gene assigned.
- Tolfenamic Acid 1X [cytosol] → Tolfenamic Acid 1X [periplasm]. beta-glucuronidase reaction product export Tolfenamic Acid 1X, periplasmatic, no gene assigned.
- Tolfenamic Acid 1X [extracellular space] ⇌ Tolfenamic Acid 1X [periplasm]. Tolfenamic Acid 1X diffusion extracellular to periplasm, no gene assigned.
- Tolfenamic Acid 2A [cytosol] → Tolfenamic Acid 2A [periplasm]. beta-glucuronidase reaction product export Tolfenamic Acid 2A, periplasmatic, no gene assigned.
- Tolfenamic Acid 2A [extracellular space] ⇌ Tolfenamic Acid 2A [periplasm]. Tolfenamic Acid 2A diffusion extracellular to periplasm, no gene assigned.
- Tolfenamic Acid 2 [cytosol] → Tolfenamic Acid 2 [periplasm]. beta-glucuronidase reaction product export Tolfenamic Acid 2, periplasmatic, no gene assigned.
- Tolfenamic Acid 2 [extracellular space] ⇌ Tolfenamic Acid 2 [periplasm]. Tolfenamic Acid 2 diffusion extracellular to periplasm, no gene assigned.
- Tolfenamic Acid 3 [cytosol] → Tolfenamic Acid 3 [periplasm]. beta-glucuronidase reaction product export Tolfenamic Acid 3, periplasmatic, no gene assigned.
- Tolfenamic Acid 3 [extracellular space] ⇌ Tolfenamic Acid 3 [periplasm]. Tolfenamic Acid 3 diffusion extracellular to periplasm, no gene assigned.
- Tolfenamic Acid 4 [cytosol] → Tolfenamic Acid 4 [periplasm]. beta-glucuronidase reaction product export Tolfenamic Acid 4, periplasmatic, no gene assigned.
- Tolfenamic Acid 4 [extracellular space] ⇌ Tolfenamic Acid 4 [periplasm]. Tolfenamic Acid 4 diffusion extracellular to periplasm, no gene assigned.
- N-(2-Hydroxymethyl-3-Chlorophenyl)-Anthranilic Acid [extracellular space] ⇌ N-(2-Hydroxymethyl-3-Chlorophenyl)-Anthranilic Acid [periplasm]. N-(2-Hydroxymethyl-3-Chlorophenyl)-Anthranilic Acid  diffusion extracellular to periplasm, no gene assigned.
- proton [periplasm] + N-(2-Hydroxymethyl-3-Chlorophenyl)-Anthranilic Acid [periplasm] → proton [cytosol] + N-(2-Hydroxymethyl-3-Chlorophenyl)-Anthranilic Acid [cytosol]. Glucuronate transport in via proton symport N-(2-Hydroxymethyl-3-Chlorophenyl)-Anthranilic Acid, periplasmatic, no gene assigned.
- N-(2-Hydroxymethyl-3-Chloro-4-Hydroxyphenyl)-Anthranilic Acid [extracellular space] ⇌ N-(2-Hydroxymethyl-3-Chloro-4-Hydroxyphenyl)-Anthranilic Acid [periplasm]. N-(2-Hydroxymethyl-3-Chloro-4-Hydroxyphenyl)-Anthranilic Acid  diffusion extracellular to periplasm, no gene assigned.
- proton [periplasm] + N-(2-Hydroxymethyl-3-Chloro-4-Hydroxyphenyl)-Anthranilic Acid [periplasm] → proton [cytosol] + N-(2-Hydroxymethyl-3-Chloro-4-Hydroxyphenyl)-Anthranilic Acid [cytosol]. Glucuronate transport in via proton symport N-(2-Hydroxymethyl-3-Chloro-4-Hydroxyphenyl)-Anthranilic Acid, periplasmatic, no gene assigned.
- N-(2-Formyl-3-Chlorophenyl) Anthranilic Acid [extracellular space] ⇌ N-(2-Formyl-3-Chlorophenyl) Anthranilic Acid [periplasm]. N-(2-Formyl-3-Chlorophenyl) Anthranilic Acid  diffusion extracellular to periplasm, no gene assigned.
- proton [periplasm] + N-(2-Formyl-3-Chlorophenyl) Anthranilic Acid [periplasm] → proton [cytosol] + N-(2-Formyl-3-Chlorophenyl) Anthranilic Acid [cytosol]. Glucuronate transport in via proton symport N-(2-Formyl-3-Chlorophenyl) Anthranilic Acid, periplasmatic, no gene assigned.
- Tolfenamic Acid M4A [extracellular space] ⇌ Tolfenamic Acid M4A [periplasm]. Tolfenamic Acid M4A diffusion extracellular to periplasm, no gene assigned.
- proton [periplasm] + Tolfenamic Acid M4A [periplasm] → proton [cytosol] + Tolfenamic Acid M4A [cytosol]. Glucuronate transport in via proton symport Tolfenamic Acid M4A, periplasmatic, no gene assigned.
- N-(2-Methyl-3- Chloro-4-Hydroxyphenyl)-Anthranilic Acid [extracellular space] ⇌ N-(2-Methyl-3- Chloro-4-Hydroxyphenyl)-Anthranilic Acid [periplasm]. N-(2-Methyl-3- Chloro-4-Hydroxyphenyl)-Anthranilic Acid  diffusion extracellular to periplasm, no gene assigned.
- proton [periplasm] + N-(2-Methyl-3- Chloro-4-Hydroxyphenyl)-Anthranilic Acid [periplasm] → proton [cytosol] + N-(2-Methyl-3- Chloro-4-Hydroxyphenyl)-Anthranilic Acid [cytosol]. Glucuronate transport in via proton symport N-(2-Methyl-3- Chloro-4-Hydroxyphenyl)-Anthranilic Acid, periplasmatic, no gene assigned.
- Tolfenamic Acid M5A [extracellular space] ⇌ Tolfenamic Acid M5A [periplasm]. Tolfenamic Acid M5A diffusion extracellular to periplasm, no gene assigned.
- proton [periplasm] + Tolfenamic Acid M5A [periplasm] → proton [cytosol] + Tolfenamic Acid M5A [cytosol]. Glucuronate transport in via proton symport Tolfenamic Acid M5A, periplasmatic, no gene assigned.
- Tolfenamic Acid M5B [extracellular space] ⇌ Tolfenamic Acid M5B [periplasm]. Tolfenamic Acid M5B diffusion extracellular to periplasm, no gene assigned.
- proton [periplasm] + Tolfenamic Acid M5B [periplasm] → proton [cytosol] + Tolfenamic Acid M5B [cytosol]. Glucuronate transport in via proton symport Tolfenamic Acid M5B, periplasmatic, no gene assigned.
- N-(2-Methyl-3-Chloro-5-Hydroxyphenyl)-Anthranilic Acid [extracellular space] ⇌ N-(2-Methyl-3-Chloro-5-Hydroxyphenyl)-Anthranilic Acid [periplasm]. N-(2-Methyl-3-Chloro-5-Hydroxyphenyl)-Anthranilic Acid  diffusion extracellular to periplasm, no gene assigned.
- proton [periplasm] + N-(2-Methyl-3-Chloro-5-Hydroxyphenyl)-Anthranilic Acid [periplasm] → proton [cytosol] + N-(2-Methyl-3-Chloro-5-Hydroxyphenyl)-Anthranilic Acid [cytosol]. Glucuronate transport in via proton symport N-(2-Methyl-3-Chloro-5-Hydroxyphenyl)-Anthranilic Acid, periplasmatic, no gene assigned.
- N-(2-Methyl-3-Chloro-5-Hydroxyphenyl)-Anthranilic Acid [cytosol] → N-(2-Methyl-3-Chloro-5-Hydroxyphenyl)-Anthranilic Acid [periplasm]. beta-glucuronidase reaction product export N-(2-Methyl-3-Chloro-5-Hydroxyphenyl)-Anthranilic Acid, periplasmatic, no gene assigned.
- N-(2-Carboxy-3-Chlorophenyl)-Anthranilic Acid [extracellular space] ⇌ N-(2-Carboxy-3-Chlorophenyl)-Anthranilic Acid [periplasm]. N-(2-Carboxy-3-Chlorophenyl)-Anthranilic Acid  diffusion extracellular to periplasm, no gene assigned.
- proton [periplasm] + N-(2-Carboxy-3-Chlorophenyl)-Anthranilic Acid [periplasm] → proton [cytosol] + N-(2-Carboxy-3-Chlorophenyl)-Anthranilic Acid [cytosol]. Glucuronate transport in via proton symport N-(2-Carboxy-3-Chlorophenyl)-Anthranilic Acid, periplasmatic, no gene assigned.
- N-(2-Methyl-3-Chloro-4-Metoxyphenyl)-Anthranilic Acid [extracellular space] ⇌ N-(2-Methyl-3-Chloro-4-Metoxyphenyl)-Anthranilic Acid [periplasm]. N-(2-Methyl-3-Chloro-4-Metoxyphenyl)-Anthranilic Acid  diffusion extracellular to periplasm, no gene assigned.
- proton [periplasm] + N-(2-Methyl-3-Chloro-4-Metoxyphenyl)-Anthranilic Acid [periplasm] → proton [cytosol] + N-(2-Methyl-3-Chloro-4-Metoxyphenyl)-Anthranilic Acid [cytosol]. Glucuronate transport in via proton symport N-(2-Methyl-3-Chloro-4-Metoxyphenyl)-Anthranilic Acid, periplasmatic, no gene assigned.
- Tolfenamic Acid [cytosol] → Tolfenamic Acid [periplasm]. beta-glucuronidase reaction product export Tolfenamic Acid, periplasmatic, no gene assigned.
- Tolfenamic Acid [extracellular space] ⇌ Tolfenamic Acid [periplasm]. Tolfenamic Acid diffusion extracellular to periplasm, no gene assigned.
- Telmisartan Glucuronide [extracellular space] ⇌ Telmisartan Glucuronide [periplasm]. Telmisartan Glucuronide diffusion extracellular to periplasm, no gene assigned.
- proton [periplasm] + Telmisartan Glucuronide [periplasm] → proton [cytosol] + Telmisartan Glucuronide [cytosol]. Glucuronate transport in via proton symport Telmisartan Glucuronide, periplasmatic, no gene assigned.
- Telmisartan [cytosol] → Telmisartan [periplasm]. beta-glucuronidase reaction product export Telmisartan, periplasmatic, no gene assigned.
- Telmisartan [extracellular space] ⇌ Telmisartan [periplasm]. Telmisartan diffusion extracellular to periplasm, no gene assigned.
- thiomethyl-conjugate-acetaminophen [cytosol] → thiomethyl-conjugate-acetaminophen [periplasm]. beta-glucuronidase reaction product export thiomethyl-conjugate-acetaminophen, periplasmatic, no gene assigned.
- thiomethyl-conjugate-acetaminophen [extracellular space] ⇌ thiomethyl-conjugate-acetaminophen [periplasm]. thiomethyl-conjugate-acetaminophen diffusion extracellular to periplasm, no gene assigned.
- Trimethylamine N-oxide [extracellular space] ⇌ Trimethylamine N-oxide [periplasm]. Trimethylamine N-oxide diffusion extracellular to periplasm, no gene assigned.
- trimethylamine [extracellular space] ⇌ trimethylamine [periplasm]. trimethylamine diffusion extracellular to periplasm, no gene assigned.
- Tolcapone N-Acetyl Amino Glucuronide [extracellular space] ⇌ Tolcapone N-Acetyl Amino Glucuronide [periplasm]. Tolcapone N-Acetyl Amino Glucuronide diffusion extracellular to periplasm, no gene assigned.
- proton [periplasm] + Tolcapone N-Acetyl Amino Glucuronide [periplasm] → proton [cytosol] + Tolcapone N-Acetyl Amino Glucuronide [cytosol]. Glucuronate transport in via proton symport Tolcapone N-Acetyl Amino Glucuronide, periplasmatic, no gene assigned.
- Tolcapone N-Acetyl Amino Metabolite [cytosol] → Tolcapone N-Acetyl Amino Metabolite [periplasm]. beta-glucuronidase reaction product export Tolcapone N-Acetyl Amino Metabolite, periplasmatic, no gene assigned.
- Tolcapone N-Acetyl Amino Metabolite [extracellular space] ⇌ Tolcapone N-Acetyl Amino Metabolite [periplasm]. Tolcapone N-Acetyl Amino Metabolite diffusion extracellular to periplasm, no gene assigned.
- Tolcapone Amine Glucuronide [extracellular space] ⇌ Tolcapone Amine Glucuronide [periplasm]. Tolcapone Amine Glucuronide diffusion extracellular to periplasm, no gene assigned.
- proton [periplasm] + Tolcapone Amine Glucuronide [periplasm] → proton [cytosol] + Tolcapone Amine Glucuronide [cytosol]. Glucuronate transport in via proton symport Tolcapone Amine Glucuronide, periplasmatic, no gene assigned.
- Tolcapone Amine Derivative [cytosol] → Tolcapone Amine Derivative [periplasm]. beta-glucuronidase reaction product export Tolcapone Amine Derivative, periplasmatic, no gene assigned.
- Tolcapone Amine Derivative [extracellular space] ⇌ Tolcapone Amine Derivative [periplasm]. Tolcapone Amine Derivative diffusion extracellular to periplasm, no gene assigned.
- Tolcapone 3-Beta-D-Glucuronide [extracellular space] ⇌ Tolcapone 3-Beta-D-Glucuronide [periplasm]. Tolcapone 3-Beta-D-Glucuronide diffusion extracellular to periplasm, no gene assigned.
- proton [periplasm] + Tolcapone 3-Beta-D-Glucuronide [periplasm] → proton [cytosol] + Tolcapone 3-Beta-D-Glucuronide [cytosol]. Glucuronate transport in via proton symport Tolcapone 3-Beta-D-Glucuronide, periplasmatic, no gene assigned.
- Tolcapone [cytosol] → Tolcapone [periplasm]. beta-glucuronidase reaction product export Tolcapone?Ñ?è, periplasmatic, no gene assigned.
- Tolcapone [extracellular space] ⇌ Tolcapone [periplasm]. Tolcapone?Ñ?è diffusion extracellular to periplasm, no gene assigned.
- Tempol Hydroxylamine [cytosol] → Tempol Hydroxylamine [periplasm]. beta-glucuronidase reaction product export Tempol Hydroxylamine, periplasmatic, no gene assigned.
- Tempol Hydroxylamine [extracellular space] ⇌ Tempol Hydroxylamine [periplasm]. Tempol Hydroxylamine diffusion extracellular to periplasm, no gene assigned.
- Tempol 1-O-Glucuronide And 4-O-Glucoside [extracellular space] ⇌ Tempol 1-O-Glucuronide And 4-O-Glucoside [periplasm]. Tempol 1-O-Glucuronide And 4-O-Glucoside diffusion extracellular to periplasm, no gene assigned.
- proton [periplasm] + Tempol 1-O-Glucuronide And 4-O-Glucoside [periplasm] → proton [cytosol] + Tempol 1-O-Glucuronide And 4-O-Glucoside [cytosol]. Glucuronate transport in via proton symport Tempol 1-O-Glucuronide And 4-O-Glucoside, periplasmatic, no gene assigned.
- Tempol 4-O-Glucuronide [extracellular space] ⇌ Tempol 4-O-Glucuronide [periplasm]. Tempol 4-O-Glucuronide diffusion extracellular to periplasm, no gene assigned.
- proton [periplasm] + Tempol 4-O-Glucuronide [periplasm] → proton [cytosol] + Tempol 4-O-Glucuronide [cytosol]. Glucuronate transport in via proton symport Tempol 4-O-Glucuronide, periplasmatic, no gene assigned.
- Tempol 4-O-Glucoside [cytosol] → Tempol 4-O-Glucoside [periplasm]. beta-glucuronidase reaction product export Tempol 4-O-Glucoside, periplasmatic, no gene assigned.
- Tempol 4-O-Glucoside [extracellular space] ⇌ Tempol 4-O-Glucoside [periplasm]. Tempol 4-O-Glucoside diffusion extracellular to periplasm, no gene assigned.
- Trehalose [extracellular space] ⇌ Trehalose [periplasm]. Trehalose diffusion extracellular to periplasm, no gene assigned.
- Phosphoenolpyruvate [cytosol] + Trehalose [periplasm] → Pyruvate [cytosol] + alpha,alpha-Trehalose 6-phosphate [cytosol]. trehalose transport via PEP:Pyr PTS, periplasmatic (EC 2.7.1.69), no gene assigned.
- L-tryptophan [extracellular space] ⇌ L-tryptophan [periplasm]. L-tryptophan diffusion extracellular to periplasm, no gene assigned.
- proton [periplasm] + L-tryptophan [periplasm] ⇌ proton [cytosol] + L-tryptophan [cytosol]. L-tryptophan reversible transport via proton symport, periplasmatic, no gene assigned.
- thiomethyl-sulphoxide-acetaminophen-glucuronide [extracellular space] ⇌ thiomethyl-sulphoxide-acetaminophen-glucuronide [periplasm]. thiomethyl-sulphoxide-acetaminophen-glucuronide diffusion extracellular to periplasm, no gene assigned.
- proton [periplasm] + thiomethyl-sulphoxide-acetaminophen-glucuronide [periplasm] → proton [cytosol] + thiomethyl-sulphoxide-acetaminophen-glucuronide [cytosol]. Glucuronate transport in via proton symport thiomethyl-sulphoxide-acetaminophen-glucuronide, periplasmatic, no gene assigned.
- tetradecanoate (n-C14:0) [extracellular space] ⇌ tetradecanoate (n-C14:0) [periplasm]. tetradecanoate (n-C14:0) diffusion extracellular to periplasm, no gene assigned.
- proton [periplasm] + tetradecanoate (n-C14:0) [periplasm] → proton [cytosol] + tetradecanoate (n-C14:0) [cytosol]. Tetradecanoate transport via proton symport, periplasmatic, no gene assigned.
- L-tyrosine [extracellular space] ⇌ L-tyrosine [periplasm]. L-tyrosine diffusion extracellular to periplasm, no gene assigned.
- proton [periplasm] + L-tyrosine [periplasm] ⇌ proton [cytosol] + L-tyrosine [cytosol]. L-tyrosine reversible transport via proton symport, periplasmatic, no gene assigned.
- uracil [extracellular space] ⇌ uracil [periplasm]. uracil diffusion extracellular to periplasm, no gene assigned.
- proton [periplasm] + uracil [periplasm] → proton [cytosol] + uracil [cytosol]. uracil transport in via proton symport, periplasmatic, no gene assigned.
- Uridine [extracellular space] ⇌ Uridine [periplasm]. Uridine diffusion extracellular to periplasm, no gene assigned.
- proton [periplasm] + Uridine [periplasm] ⇌ proton [cytosol] + Uridine [cytosol]. Uridine Transport in via Proton Symport Reversible, periplasmatic, no gene assigned.
- L-valine [extracellular space] ⇌ L-valine [periplasm]. L-valine diffusion extracellular to periplasm, no gene assigned.
- proton [periplasm] + L-valine [periplasm] ⇌ proton [cytosol] + L-valine [cytosol]. L-valine reversible transport via proton symport, periplasmatic, no gene assigned.
- Xanthine [extracellular space] ⇌ Xanthine [periplasm]. Xanthine diffusion extracellular to periplasm, no gene assigned.
- proton [periplasm] + Xanthine [periplasm] → proton [cytosol] + Xanthine [cytosol]. xanthine transport in via proton symport, periplasmatic, no gene assigned.
- aldehydo-D-xylose [extracellular space] ⇌ aldehydo-D-xylose [periplasm]. aldehydo-D-xylose diffusion extracellular to periplasm, no gene assigned.
- aldehydo-D-xylose [periplasm] ⇌ aldehydo-D-xylose [cytosol]. D-Xylose Reversible Transport, periplasmatic, no gene assigned.
- Zinc [extracellular space] ⇌ Zinc [periplasm]. Zinc diffusion extracellular to periplasm, no gene assigned.
- ATP [cytosol] + Water [cytosol] + Zinc [periplasm] → ADP [cytosol] + proton [cytosol] + hydrogenphosphate [cytosol] + Zinc [cytosol]. zinc transport via ABC system, periplasmatic (EC 3.6.3.5), no gene assigned.

Subsystem: Transport, periplasmatic